One subsystem of Path2Models BMID000000140418, a genome-scale metabolic model of Acetohalobium arabaticum (strain ATCC 49924 / DSM 5501 / Z-7288): 21 reactions and 43 genes.
The model assigns no subsystems; reactions are grouped by the KEGG pathway of their KEGG reaction, so a group may be only a fragment of its pathway. Arrows are two-way because the pipeline did not curate directions.

1. 5-phosphoribosylamine:diphosphate phospho-alpha-D-ribosyltransferase (glutamate-amidating), EC 2.4.2.14
   H2O + L-glutamine zwitterion + 5-phosphoribosyl diphosphate <-> diphosphate(3-) + 5-phosphonato-D-ribosylaminium(1-) + L-glutamate  (intracellular)
   Genes: Acear_2313 or MetaCyc_GHPK_2398_MONOMER

2. hydrogen-carbonate:L-glutamine amido-ligase (ADP-forming, carbamate-phosphorylating), EC 6.3.5.5
   H2O + 2 ATP + L-glutamine zwitterion + bicarbonate <-> 2 H(+) + carbamoyl phosphate(2-) + 2 ADP + L-glutamate + phosphate  (intracellular)
   Genes: Acear_0898 or Acear_0899 or Acear_1534 or Acear_1535 or MetaCyc_GHPK_966_MONOMER or MetaCyc_GHPK_1614_MONOMER or MetaCyc_GHPK_965_MONOMER or MetaCyc_GHPK_1615_MONOMER

3. carbamoyl-phosphate:L-aspartate carbamoyltransferase, EC 2.1.3.2
   H(+) + N-carbamoyl-L-aspartate(2-) + phosphate <-> carbamoyl phosphate(2-) + L-aspartate(1-)  (intracellular)
   Genes: Acear_0895 or MetaCyc_GHPK_962_MONOMER

4. IMP:L-aspartate ligase (GDP-forming), EC 6.3.4.4
   H(+) + IMP(2-) + L-aspartate(1-) + GTP <-> 2 H(+) + GDP(2-) + N(6)-(1,2-dicarboxylatoethyl)-AMP(4-) + phosphate  (intracellular)
   Genes: Acear_2323 or MetaCyc_GHPK_2408_MONOMER

5. N6-(1,2-dicarboxyethyl)AMP AMP-lyase (fumarate-forming), EC 4.3.2.2
   AMP + fumarate(2-) <-> N(6)-(1,2-dicarboxylatoethyl)-AMP(4-)  (intracellular)
   Genes: Acear_2318 or Acear_2324 or MetaCyc_GHPK_2409_MONOMER

6. L-aspartate:L-glutamine amido-ligase (AMP-forming), EC 6.3.5.4
   H2O + ATP + L-glutamine zwitterion + L-aspartate(1-) <-> H(+) + diphosphate(3-) + AMP + L-asparagine zwitterion + L-glutamate  (intracellular)
   Genes: Acear_1834 or Acear_0516 or Acear_0063 or MetaCyc_GHPK_1916_MONOMER

7. L-Asparagine amidohydrolase, EC 3.5.1.1, 3.5.1.38, 3.5.5.4
   NH4(+) + L-aspartate(1-) <-> L-asparagine zwitterion + H2O  (intracellular)
   Genes: Acear_0516 or Acear_1834

8. L-aspartate:ammonia ligase (AMP-forming), EC 6.3.1.1, 6.3.5.4
   H(+) + diphosphate(3-) + AMP + L-asparagine zwitterion <-> NH4(+) + ATP + L-aspartate(1-)  (intracellular)
   Genes: Acear_0516 or Acear_1834 or MetaCyc_GHPK_1916_MONOMER

9. aspartate racemase, EC 5.1.1.13
   D-aspartate(1-) <-> L-aspartate(1-)  (intracellular)
   Genes: Acear_0519 or MetaCyc_GHPK_565_MONOMER

10. L-Aspartate:2-oxoglutarate aminotransferase, EC 2.6.1.1
   oxaloacetate + L-glutamate <-> 2-oxoglutarate + L-aspartate(1-)  (intracellular)
   Genes: Acear_1878 or MetaCyc_GHPK_1960_MONOMER

11. L-Glutamate:NADP+ oxidoreductase (transaminating), EC 1.4.1.13
   H(+) + 2-oxoglutarate + L-glutamine zwitterion + NADPH <-> NADP(+) + 2 L-glutamate  (intracellular)
   Genes: Acear_0063 or Acear_0061 or Acear_1878 or Acear_1834 or MetaCyc_GHPK_1906_MONOMER or MetaCyc_GHPK_1909_MONOMER or MetaCyc_GHPK_1910_MONOMER

12. L-glutamate:NAD+ oxidoreductase (transaminating), EC 1.4.1.14
   H(+) + NADH(2-) + 2-oxoglutarate + L-glutamine zwitterion <-> NAD(+) + 2 L-glutamate  (intracellular)
   Genes: Acear_0063 or Acear_0061 or Acear_1878 or Acear_1834

13. L-Glutamate:NADP+ oxidoreductase (deaminating), EC 1.4.1.13, 1.4.1.2, 1.4.1.3, 1.4.1.4
   H2O + NADP(+) + L-glutamate <-> H(+) + NH4(+) + 2-oxoglutarate + NADPH  (intracellular)
   Genes: Acear_0061 or Acear_0063 or Acear_1878 or MetaCyc_GHPK_72_MONOMER or MetaCyc_GHPK_1906_MONOMER or MetaCyc_GHPK_1909_MONOMER or MetaCyc_GHPK_1910_MONOMER

14. L-glutamate:NAD+ oxidoreductase (deaminating), EC 1.4.1.2, 1.4.1.3, 1.4.1.4
   H2O + NAD(+) + L-glutamate <-> H(+) + NADH(2-) + NH4(+) + 2-oxoglutarate  (intracellular)
   Genes: Acear_0061 or Acear_0063 or Acear_1878 or MetaCyc_GHPK_72_MONOMER

15. L-Aspartate ammonia-lyase, EC 3.5.1.38, 4.3.1.1
   NH4(+) + fumarate(2-) <-> L-aspartate(1-)  (intracellular)
   Genes: Acear_0518

16. L-Citrulline:L-aspartate ligase (AMP-forming), EC 6.3.4.5
   H(+) + diphosphate(3-) + AMP + (N(omega)-L-arginino)succinate(1-) <-> L-citrulline zwitterion + ATP + L-aspartate(1-)  (intracellular)
   Genes: Acear_1532 or MetaCyc_GHPK_1612_MONOMER

17. L-Glutamate:ammonia ligase (ADP-forming), EC 6.3.1.2
   H(+) + L-glutamine zwitterion + ADP + phosphate <-> NH4(+) + ATP + L-glutamate  (intracellular)
   Genes: Acear_1831 or Acear_2250 or MetaCyc_GHPK_1913_MONOMER or MetaCyc_GHPK_2333_MONOMER

18. L-glutamine:D-fructose-6-phosphate isomerase (deaminating), EC 2.6.1.16
   L-glutamine zwitterion + beta-D-fructofuranose 6-phosphate(2-) <-> 2-ammonio-2-deoxy-D-glucopyranose 6-phosphate(1-) + L-glutamate  (intracellular)
   Genes: Acear_2105 or Acear_1385 or MetaCyc_GHPK_2189_MONOMER

19. L-Glutamine amidohydrolase, EC 1.4.1.13, 1.4.7.1, 3.5.1.2, 3.5.1.38, 4.3.3.6, 6.3.5.4, 6.3.5.5
   H2O + L-glutamine zwitterion <-> NH4(+) + L-glutamate  (intracellular)
   Genes: Acear_1831 or Acear_2250 or MetaCyc_GHPK_966_MONOMER or MetaCyc_GHPK_1614_MONOMER or MetaCyc_GHPK_2074_MONOMER or MetaCyc_GHPK_965_MONOMER or MetaCyc_GHPK_1615_MONOMER or MetaCyc_GHPK_1906_MONOMER or MetaCyc_GHPK_1909_MONOMER or MetaCyc_GHPK_1910_MONOMER or MetaCyc_GHPK_1916_MONOMER

20. Carbon-dioxide:ammonia ligase (ADP-forming,carbamate-phosphorylating), EC 6.3.4.16
   3 H(+) + carbamoyl phosphate(2-) + 2 ADP + phosphate <-> CO(2) + NH4(+) + H2O + 2 ATP  (intracellular)
   Genes: MetaCyc_GHPK_966_MONOMER or MetaCyc_GHPK_1614_MONOMER

21. 2-(Nomega-L-arginino)succinate arginine-lyase (fumarate-forming), EC 4.3.2.1
   L-argininium(1+) + fumarate(2-) <-> (N(omega)-L-arginino)succinate(1-)  (intracellular)
   Genes: Acear_1530 or MetaCyc_GHPK_1610_MONOMER

Subsystem: Alanine, aspartate and glutamate metabolism